Lysine metabolism in Escherichia coli O55 H7 str 3256 97
Subsystem of AGORA2 Escherichia coli O55 H7 str 3256 97, a genome-scale metabolic model of Escherichia coli O55 H7 str 3256 97, version 2.01. It holds 15 reactions and 11 genes.

1. 4-hydroxy-tetrahydrodipicolinate synthase (4HTHDS)
   L-Aspartate 4-semialdehyde + Pyruvate <=> 4-hydroxy-tetrahydrodipicolinate + H2O + H+  (cytosol)
   Genes: 926029.3.1086.peg

2. 4-hydroxy-tetrahydrodipicolinate reductase (4HTHDR)
   4-hydroxy-tetrahydrodipicolinate + H+ + NADH <=> H2O + NAD+ + 2,3,4,5-Tetrahydrodipicolinate  (cytosol)
   Genes: 926029.3.29.peg

3. tetrahydrodipicolinate succinylase (THDPS), EC 2.3.1.117
   H2O + Succinyl-CoA + 2,3,4,5-Tetrahydrodipicolinate => CoA + N-Succinyl-2-L-amino-6-oxoheptanedioate  (cytosol)
   Genes: 926029.3.167.peg

4. succinyldiaminopimelate transaminase (SDPTA), EC 2.6.1.17
   2-Oxoglutarate + N-Succinyl-LL-2,6-diaminoheptanedioate <=> L-glutamate + N-Succinyl-2-L-amino-6-oxoheptanedioate  (cytosol)
   Genes: 926029.3.2281_8.peg

5. 5-aminopentanoate:2-oxoglutarate aminotransferase (APTNAT), EC 2.6.1.48
   5-Aminopentanoate + 2-Oxoglutarate <=> L-glutamate + 5-Oxopentanoate  (cytosol)

6. glutarate-semialdehyde:NAD+ oxidoreductase (OXPTNDH), EC 1.2.1.20
   H2O + NAD+ + 5-Oxopentanoate <=> Glutarate + 2 H+ + NADH  (cytosol)

7. glutaryl-CoA synthetase (GLCOAS), EC 6.2.1.6
   ATP + CoA + Glutarate => ADP + glutaryl-CoA(5-) + phosphate  (cytosol)

8. N-acetyl-L,L-diaminopimelate deacetylase (DAPDA), EC 3.5.1.47
   H2O + N6-Acetyl-LL-2,6-diaminoheptanedioate <=> LL-2,6-Diaminoheptanedioate + Acetate  (cytosol)
   Genes: 926029.3.2827_17.peg

9. diaminopimelate epimerase (DAPE), EC 5.1.1.7
   LL-2,6-Diaminoheptanedioate <=> meso-2,6-Diaminoheptanedioate  (cytosol)
   Genes: ECO7815_RS10360

10. diaminopimelate decarboxylase (DAPDC), EC 4.1.1.20
   meso-2,6-Diaminoheptanedioate + H+ => CO2 + L-lysine  (cytosol)
   Genes: 926029.3.784_21.peg

11. Lysine 2,3-aminomutase (EC 5.4.3.2) (LYSAM)
   L-lysine <=> (3S)-3,6-Diaminohexanoate  (cytosol)
   Genes: ECO7815_RS08470

12. lysine decarboxylase (LYSDC), EC 4.1.1.18
   H+ + L-lysine => 1,5-Diaminopentane + CO2  (cytosol)
   Genes: ECO7815_RS08550 or ECO7815_RS22950

13. Cadaverine aminotranferase (DAPAT)
   1,5-Diaminopentane + 2-Oxoglutarate => L-glutamate + H2O + H+ + Piperideine  (cytosol)

14. Piperideine dehydrogenase (PPRDNDH), EC 1.5.1
   2 H2O + NAD+ + Piperideine => 5-Aminopentanoate + H+ + NADH  (cytosol)

15. succinyl-diaminopimelate desuccinylase (SDPDS), EC 3.5.1.18
   H2O + N-Succinyl-LL-2,6-diaminoheptanedioate => LL-2,6-Diaminoheptanedioate + Succinate  (cytosol)
   Genes: 926029.3.1079.peg